One subsystem of Pseudomonas_aeruginosa_H47921_SEED_model (liaochen1988/Source_code_for_Pseudomonas_Metabolomics_Paper), a genome-scale metabolic model of Pseudomonas aeruginosa: 6 reactions and 5 genes.
The model file names no subsystems; reactions are grouped by the subsystem or pathway that their identifiers have in BiGG, VMH, KEGG or MetaCyc, so a group may be only a fragment of its pathway.

reaction | equation | compartment | EC | gene rule | PMID
ATP:4-amino-5-hydroxymethyl-2-methylpyrimidine 5-phosphotransferase | ATP + Toxopyrimidine ⇌ ADP + H+ + 4-Amino-5-phosphomethyl-2-methylpyrimidine | cytosol_0 | 2.7.1.49 | fig|287.6621.peg.1098 | -
ATP:4-amino-2-methyl-5-phosphomethylpyrimidine phosphotransferase | ATP + H+ + 4-Amino-5-phosphomethyl-2-methylpyrimidine ⇌ ADP + 4-Amino-2-methyl-5-diphosphomethylpyrimidine | cytosol_0 | 2.7.4.7 | fig|287.6621.peg.1098 | -
2 methyl 4 amino 5 hydroxymethylpyrimidine diphosphate 4 methyl 5 2 phosphoethyl thiazole 2 methyl 4 aminopyridine 5 methenyltransferase | 4-Methyl-5--2-phosphoethyl-thiazole + 4-Amino-2-methyl-5-diphosphomethylpyrimidine ⇌ PPi + Thiamine phosphate | cytosol_0 | 2.5.1.3 | fig|287.6621.peg.1097 | -
ATP:thiamin-phosphate phosphotransferase | ATP + H+ + Thiamine phosphate ⇌ ADP + TPP | cytosol_0 | 2.7.4.16 | fig|287.6621.peg.1022 | -
glycine oxidase | Glycine → 3 H+ + Iminoglycine | cytosol_0 | 1.4.3.19 | fig|287.6621.peg.5345 | -
1-Deoxy-D-xylulose-5-phosphate pyruvate-lyase (carboxylating) | Pyruvate + H+ + Glyceraldehyde3-phosphate → CO2 + 1-deoxy-D-xylulose5-phosphate | cytosol_0 | 2.2.1.7 | fig|287.6621.peg.1029 | -

Subsystem: Thiamine metabolism